MGYG000316747.gff (ParkinsonLab/ChickenGIT_modeling): adenosine ribonucleotides de novo biosynthesis
Organism: an organism or community that the file does not name
5 reactions and 3 genes.

1. ATP:AMP phosphotransferase, EC 2.7.4.3
   H+ + ATP + AMP <=> 2 ADP  (cytosol)
   Genes: MGYG000316747_27_18689_19309

2. IMP:L-aspartate ligase (GDP-forming), EC 6.3.4.4
   L-Aspartate + GTP + IMP => 2 H+ + Phosphate + GDP + Adenylosuccinate  (cytosol)
   Genes: MGYG000316747_46_7293_6037

3. N6-(1,2-dicarboxyethyl)AMP AMP-lyase (fumarate-forming), EC 4.3.2.2
   Adenylosuccinate <=> AMP + Fumarate  (cytosol)
   Genes: MGYG000316747_2_66525_67946

4. 1-(5'-Phosphoribosyl)-5-amino-4-(N-succinocarboxamide)-imidazole AMP-lyase, EC 4.3.2.2
   SAICAR <=> H+ + Fumarate + AICAR  (cytosol)
   Genes: MGYG000316747_2_66525_67946

5. ATP:dAMP phosphotransferase, EC 2.7.4.3
   H+ + ATP + dAMP <=> ADP + dADP  (cytosol)
   Genes: MGYG000316747_27_18689_19309

Genes: MGYG000316747_27_18689_19309, MGYG000316747_2_66525_67946, MGYG000316747_46_7293_6037